MegaModel for ASV00012 from 7 GCFs (ModelSEED/ProjectNotebooks): Glycolysis / Gluconeogenesis
Organism: an organism or community that the file does not name
20 reactions and 58 genes.
The model file names no subsystems; reactions are grouped by the subsystem or pathway that their identifiers have in BiGG, VMH, KEGG or MetaCyc, so a group may be only a fragment of its pathway.

- Salicin 6-phosphate + Water → 2-(Hydroxymethyl)phenol + D-Glucose 6-phosphate in the cytosol. 6-phospho-beta-glucosidase (EC 3.2.1.86), encoded by HMPREF0981_RS17145 or HMPREF0981_RS14610 or HMPREF0981_RS04270 or HMPREF0981_RS13110 or HMPREF0981_RS00410 or HMPREF0981_RS18495 or HMPREF0981_RS12075 or HMPREF0981_RS09690 or HMPREF0981_RS09215 or HMPREF0981_RS21080 or HMPREF0981_RS17095 or HMPREF0981_RS22640 or HMPREF0981_RS01635 or HMPREF0981_RS13435 or HMPREF0981_RS14620 or HMPREF0981_RS15880 or HMPREF0981_RS16405 or HMPREF0981_RS13365 or HMPREF0981_RS01640 or HMPREF0981_RS04275.
- D-Glucose 6-phosphate ⇌ D-Fructose 6-phosphate in the cytosol. Glucose-6-Phosphate Isomerase (EC 5.3.1.9), encoded by HMPREF0981_RS02145 or HMPREF0981_RS16920 or HMPREF0981_RS01895.
- beta-D-glucose 6-phosphate ⇌ D-Fructose 6-phosphate in the cytosol. beta-D-Glucose 6-phosphate ketol-isomerase (EC 5.3.1.9), encoded by HMPREF0981_RS02145 or HMPREF0981_RS16920 or HMPREF0981_RS01895.
- ATP + D-Fructose 6-phosphate → ADP + D-Fructose 1,6-bisphosphate + proton in the cytosol. Phosphofructokinase (EC 2.7.1.11), encoded by HMPREF0981_RS23165 or HMPREF0981_RS21400.
- D-Fructose 1,6-bisphosphate ⇌ Dihydroxyacetone phosphate + Glyceraldehyde 3-phosphate in the cytosol. Fructose-Bisphosphate Aldolase (EC 4.1.2.13), encoded by HMPREF0981_RS15555 or HMPREF0981_RS15965 or HMPREF0981_RS14040 or HMPREF0981_RS05590 or HMPREF0981_RS01670 or HMPREF0981_RS02305 or HMPREF0981_RS21645 or HMPREF0981_RS01675 or HMPREF0981_RS17750 or HMPREF0981_RS00505 or HMPREF0981_RS15910 or HMPREF0981_RS06435 or HMPREF0981_RS09525.
- Dihydroxyacetone phosphate ⇌ Glyceraldehyde 3-phosphate in the cytosol. Triose-Phosphate Isomerase (EC 5.3.1.1), encoded by HMPREF0981_RS15705.
- Glyceraldehyde 3-phosphate + Nicotinamide adenine dinucleotide + hydrogenphosphate ⇌ 3-Phospho-D-glyceroyl phosphate + proton + Nicotinamide adenine dinucleotide - reduced in the cytosol. Glyceraldehyde-3-Phosphate Dehydrogenase (EC 1.2.1.12, 1.2.1.59), encoded by HMPREF0981_RS03980.
- 3-Phospho-D-glycerate + ATP ⇌ 3-Phospho-D-glyceroyl phosphate + ADP in the cytosol. Phosphoglycerate Kinase (EC 2.7.2.3), encoded by HMPREF0981_RS15700.
- Arbutin 6-phosphate + Water → beta-D-glucose 6-phosphate + Hydroquinone in the cytosol. Arbutin 6-phosphate glucohydrolase (EC 3.2.1.86), encoded by HMPREF0981_RS01635 or HMPREF0981_RS22640 or HMPREF0981_RS14620 or HMPREF0981_RS15880 or HMPREF0981_RS13435 or HMPREF0981_RS16405 or HMPREF0981_RS13365 or HMPREF0981_RS01640 or HMPREF0981_RS04275 or HMPREF0981_RS14610 or HMPREF0981_RS04270 or HMPREF0981_RS17145 or HMPREF0981_RS13110 or HMPREF0981_RS12075 or HMPREF0981_RS09690 or HMPREF0981_RS18495 or HMPREF0981_RS00410 or HMPREF0981_RS21080 or HMPREF0981_RS17095 or HMPREF0981_RS09215.
- beta D-Glucose 1-phosphate ⇌ beta-D-glucose 6-phosphate in the cytosol. phosphoglucomutase (EC 5.4.2.2), encoded by HMPREF0981_RS01990.
- D-Glycerate 2-phosphate ⇌ Water + Phosphoenolpyruvate in the cytosol. Enolase (EC 4.2.1.11), encoded by HMPREF0981_RS04040.
- ADP + proton + Phosphoenolpyruvate → ATP + Pyruvate in the cytosol. Pyruvate Kinase (EC 2.7.1.40), encoded by HMPREF0981_RS21395 or HMPREF0981_RS08165.
- L-lactate + Nicotinamide adenine dinucleotide ⇌ proton + Nicotinamide adenine dinucleotide - reduced + Pyruvate in the cytosol. L-Lactate Dehydrogenase (EC 1.1.1.27), encoded by HMPREF0981_RS20310 or HMPREF0981_RS05495 or HMPREF0981_RS05500.
- ADP alpha-D-glucoside(2-) → ADP + Glycogen + proton in the cytosol. glycogen synthase (ADPGlc) (EC 2.4.1.21), encoded by HMPREF0981_RS15445.
- Glycogen + hydrogenphosphate → D-Glucose 1-phosphate in the cytosol. glycogen phosphorylase, encoded by HMPREF0981_RS03775 or HMPREF0981_RS19495.
- ATP + D-Glucose 1-phosphate + proton → ADP alpha-D-glucoside(2-) + Diphosphate in the cytosol. glucose-1-phosphate adenylyltransferase (EC 2.7.7.27), encoded by HMPREF0981_RS15435 and HMPREF0981_RS15440.
- ATP + D-glucose → ADP + D-Glucose 6-phosphate + proton in the cytosol. Hexokinase (D-Glucose:ATP) (EC 2.7.1.1, 2.7.1.2), encoded by HMPREF0981_RS21345 or HMPREF0981_RS01645.
- beta D-glucose + ATP → ADP + beta-D-glucose 6-phosphate + proton in the cytosol. ATPD-glucose 6-phosphotransferase (EC 2.7.1.1), encoded by HMPREF0981_RS21345 or HMPREF0981_RS01645.
- dihydrolipoamide + Nicotinamide adenine dinucleotide → lipoamide + proton + Nicotinamide adenine dinucleotide - reduced in the cytosol. pyruvate dehydrogenase (dihydrolipoamide dehydrogenase) (EC 1.8.1.4), encoded by HMPREF0981_RS20085.
- D-Glycerate 2-phosphate ⇌ 3-Phospho-D-glycerate in the cytosol. Phosphoglycerate Mutase (EC 5.4.2.1, 5.4.2.11, 5.4.2.12), encoded by HMPREF0981_RS22080 or HMPREF0981_RS01625.